Nucleotide sugar metabolism in Streptococcus mutans TCI 30
Subsystem of AGORA2 Streptococcus mutans TCI 30, a genome-scale metabolic model of Streptococcus mutans TCI 30, version 2.01. It holds 4 reactions and 8 genes.

1. CDP-3,6-dideoxy-D-glucose 2-epimerase (DDOGE)
   CDP-3,6-dideoxy-D-glucose ⇌ CDP-3,6-dideoxy-D-mannose  (cytosol)
   Genes: WP_019321964.1 or KCK_RS0106410

2. Glucose-1-Phosphate Thymidylyltransferase (G1PTT), EC 2.7.7.24
   dTTP + D-Glucose 1-phosphate + H+ → dTDP-glucose(2-) + Diphosphate  (cytosol)
   Genes: KCK_RS0106505 or rfbA [WP_002263084.1]

3. DTDPglucose 4, 6-Dehydratase (TDPGDH), EC 4.2.1.46
   dTDP-glucose(2-) → dTDP-4-dehydro-6-deoxy-alpha-D-glucose(2-) + H2O  (cytosol)
   Genes: KCK_RS0106490 or rfbB [WP_002267186.1]

4. ATP:D-ribose-5-phosphate 1-phosphotransferase (R5PPT)
   ATP + alpha-D-Ribose 5-phosphate ⇌ ADP + H+ + D-Ribose 1,5-bisphosphate  (cytosol)
   Genes: KCK_RS0104920 or WP_025983482.1

Genes: WP_019321964.1, KCK_RS0106410, KCK_RS0106505, rfbA, KCK_RS0104920, WP_025983482.1, KCK_RS0106490, rfbB